Cardiolipin Biosynthesis CL(11:0/a-17:0/18:0/18:0) (SMP0260798)

Organism: Mus musculus
Category: Metabolite Pathway / Metabolic

Reactions among these elements
1. Dihydroxyacetone phosphate + NADH => Glycerol 3-phosphate + NAD; catalyst: Glycerol-3-phosphate dehydrogenase [NAD(+)], cytoplasmic (Gpd1)

Proteins
Glycerol-3-phosphate dehydrogenase [NAD(+)], cytoplasmic (Gpd1, P13707); Glycerol-3-phosphate dehydrogenase [NAD(+)], cytoplasmic (Gpd1, Q5DTS5); 1-Acyl-sn-glycerol-3-phosphate acyltransferase epsilon (Agpat5, Q9D1E8); 1-acyl-sn-glycerol-3-phosphate acyltransferase epsilon (Agpat5, Q8CGN6); Phosphatidate cytidylyltransferase 2 (Cds2, Q99L43); Phosphatidate cytidylyltransferase 2 (Cds2, Q6NSU1); CDP-diacylglycerol--glycerol-3-phosphate 3-phosphatidyltransferase, mitochondrial (Pgs1, Q8BHF7); CDP-diacylglycerol--glycerol-3-phosphate 3-phosphatidyltransferase, mitochondrial (Pgs1, Q8R4R7); Phosphatidylglycerophosphatase and protein-tyrosine phosphatase 1 (Ptpmt1, Q66GT5); Phosphatidylglycerophosphatase and protein-tyrosine phosphatase 1 (Ptpmt1, Q9D622); Glycerol-3-phosphate acyltransferase; Cardiolipin synthase

Genes in the diagram
Gpam, Crls1

Metabolites
Anteisoheptadecanoyl-CoA; CDP-DG(18:0/18:0); Coenzyme A; Cytidine monophosphate; Cytidine triphosphate; Dihydroxyacetone phosphate; Glycerol 3-phosphate; Hydrogen Ion; NAD; NADH; PG(16:0/16:0); Phosphate; Pyrophosphate; Undecanoyl-CoA; Water

Description
Cardiolipin (CL) is an important component of the inner mitochondrial membrane where it constitutes about 20% of the total lipid composition. It is essential for the optimal function of numerous enzymes that are involved in mitochondrial energy metabolism (Wikipedia). Cardiolipin biosynthesis occurs mainly in the mitochondria, but there also exists an alternative synthesis route for CDP-diacylglycerol that takes place in the endoplasmic reticulum. This second route may supplement this pathway. All membrane-localized enzymes are coloured dark green in the image. First, dihydroxyacetone phosphate (or glycerone phosphate) from glycolysis is used by the cytosolic enzyme glycerol-3-phosphate dehydrogenase [NAD(+)] to synthesize sn-glycerol 3-phosphate. Second, the mitochondrial outer membrane enzyme glycerol-3-phosphate acyltransferase esterifies an acyl-group to the sn-1 position of sn-glycerol 3-phosphate to form 1-acyl-sn-glycerol 3-phosphate (lysophosphatidic acid or LPA). Third, the enzyme 1-acyl-sn-glycerol-3-phosphate acyltransferase converts LPA into phosphatidic acid (PA or 1,2-diacyl-sn-glycerol 3-phosphate) by esterifying an acyl-group to the sn-2 position of the glycerol backbone. PA is then transferred to the inner mitochondrial membrane to continue cardiolipin synthesis. Fourth, magnesium-dependent phosphatidate cytidylyltransferase catalyzes the conversion of PA into CDP-diacylglycerol. Fifth, CDP-diacylglycerol--glycerol-3-phosphate 3-phosphatidyltransferase synthesizes phosphatidylglycerophosphate (PGP). Sixth, phosphatidylglycerophosphatase and protein-tyrosine phosphatase dephosphorylates PGP to form phosphatidylglycerol (PG). Last, cardiolipin synthase catalyzes the synthesis of cardiolipin by transferring a phosphatidyl group from a second CDP-diacylglycerol to PG. It requires a divalent metal cation cofactor.

References
PMID 3027100, PMID 3755721, PMID 3015943, PMID 1721057, PMID 16682971, PMID 16141072